One subsystem of AGORA2 Staphylococcus aureus subsp aureus RN4220, a genome-scale metabolic model of Staphylococcus aureus subsp aureus RN4220, version 2.01: 5 reactions and 7 genes.

- Acetoacetate + ATP + CoA → Acetoacetyl-CoA + AMP + Diphosphate in the cytosol. Acetoacetyl Coenzyme A:Acetate Coa-Transferase (EC 6.2.1.16), encoded by (GG5_RS0103985 or GG5_RS0103230 or GG5_RS0103490) and unknown gene.
- 2-Oxobutanoate + CoA → Formate + Propanoyl-CoA in the cytosol. 2-Oxobutanoate formate lyase (EC 2.3.1.54), encoded by GG5_RS0103435.
- phosphate + Propanoyl-CoA → CoA + Propanoyl phosphate in the cytosol. Phosphate acetyltransferase (EC 2.3.1.8), encoded by GG5_RS0112315.
- ADP + Propanoyl phosphate ⇌ ATP + Propionate in the cytosol. Propionate kinase (EC 2.7.2.1), encoded by GG5_RS0100655.
- ATP + CoA + Propionate → ADP + phosphate + Propanoyl-CoA in the cytosol. Acetate Coenzyme A Ligase (ADP-Forming) (EC 6.2.1.13), encoded by unknown gene and GG5_RS0100530.

Genes: GG5_RS0103985, GG5_RS0103230, GG5_RS0103490, GG5_RS0100530, GG5_RS0103435, GG5_RS0100655, GG5_RS0112315

Subsystem: Propanoate metabolism